Terpenoid backbone biosynthesis in [Clostridium] hylemonae (metagenomic species pangenome msp_1525)
Subsystem of Gut microbiome atlas model msp_1525, a genome-scale metabolic model of [Clostridium] hylemonae (metagenomic species pangenome msp_1525). It holds 13 reactions.
The model file names no subsystems; reactions are grouped by the subsystem or pathway that their identifiers have in BiGG, VMH, KEGG or MetaCyc, so a group may be only a fragment of its pathway.

1. (R)-Mevalonate:NAD+ oxidoreductase (CoA-acetylating) (rxn01500), EC 1.1.1.88
   2 NAD + CoA + Mevalonic acid ⇌ 2 NADH + 2 H+ + HMG-CoA  (cytosol)

2. ATP:(R)-5-phosphomevalonate phosphotransferase (rxn02322), EC 2.7.4.2
   ATP + 5-phosphomevalonate ⇌ ADP + 5-diphosphomevalonate  (cytosol)

3. ATP:(R)-5-diphosphomevalonate carboxy-lyase (dehydrating) (rxn00829), EC 4.1.1.33
   ATP + 5-diphosphomevalonate → ADP + Phosphate + CO2 + Isopentenyldiphosphate  (cytosol)

4. Isopentenyl-diphosphate delta3-delta2-isomerase (rxn00830), EC 5.3.3.2
   Isopentenyldiphosphate ⇌ DMAPP  (cytosol)

5. Dimethylallyl-diphosphate:isopentenyl-diphosphate (rxn01213), EC 2.5.1.1, 2.5.1.10, 2.5.1.29
   Isopentenyldiphosphate + DMAPP → PPi + Geranyldiphosphate  (cytosol)

6. Geranyl-diphosphate:isopentenyl-diphosphate geranyltrans-transferase (rxn01466), EC 2.5.1.1, 2.5.1.10, 2.5.1.29
   Isopentenyldiphosphate + Geranyldiphosphate → PPi + Farnesyldiphosphate  (cytosol)

7. trans,trans-Farnesyl-diphosphate:isopentenyl-diphosphate (rxn01486), EC 2.5.1.29
   Isopentenyldiphosphate + Farnesyldiphosphate → PPi + Geranylgeranyl diphosphate  (cytosol)

8. decaprenyl synthase (rxn10785), EC 2.5.1.91
   7 Isopentenyldiphosphate + Farnesyldiphosphate → 7 PPi + all trans Decaprenyl diphosphate  (cytosol)

9. CTP: 2-C-Methyl-D-erythritol 4-phosphate cytidylyltransferase (rxn03907), EC 2.7.7.60
   CTP + 2-C-methyl-D-erythritol4-phosphate ⇌ PPi + 4--cytidine5-diphospho-2-C-methyl-D-erythritol  (cytosol)

10. ATP: 4-(Cytidine 5'-diphospho)-2-C-methyl-D-erythritol (rxn03908), EC 2.7.1.148
   ATP + 4--cytidine5-diphospho-2-C-methyl-D-erythritol ⇌ ADP + 2-phospho-4--cytidine5-diphospho-2-C-methyl-D-erythritol  (cytosol)

11. 1-Deoxy-D-xylulose-5-phosphate isomeroreductase (rxn03958), EC 1.1.1.267
   NADP + 2-C-methyl-D-erythritol4-phosphate ⇌ NADPH + H+ + 1-deoxy-D-xylulose5-phosphate  (cytosol)

12. isopentenyl-diphosphate:NAD(P)+ oxidoreductase (rxn04113), EC 1.17.1.2
   NADPH + H+ + 1-Hydroxy-2-methyl-2-butenyl 4-diphosphate → H2O + NADP + Isopentenyldiphosphate  (cytosol)

13. 1-hydroxy-2-methyl-2-(E)-butenyl 4-diphosphate reductase (dmpp) (rxn08352), EC 1.17.1.2
   NADH + H+ + 1-Hydroxy-2-methyl-2-butenyl 4-diphosphate → H2O + NAD + DMAPP  (cytosol)